Metabolic pathways - Roseburia intestinalis M50/1 (part 2 of 5)
KEGG pathway rim01100
Organism: Roseburia intestinalis M50/1 (Prokaryotes > Bacteria > Clostridia > Roseburia)
Projected from a reference pathway through KEGG orthologs, so not all of it need apply to this organism.

## Histidine biosynthesis, PRPP => histidine (module M00026, partly present)
(6) D-erythro-1-(Imidazol-4-yl)glycerol 3-phosphate <=> 3-(Imidazol-4-yl)-2-oxopropyl phosphate. D-erythro-1-(Imidazol-4-yl)glycerol 3-phosphate <=> 3-(Imidazol-4-yl)-2-oxopropyl phosphate + H2O (R03457, EC 4.2.1.19). Catalysed by imidazoleglycerol-phosphate dehydratase: ROI_23390.
(7) 3-(Imidazol-4-yl)-2-oxopropyl phosphate <=> L-Histidinol phosphate. L-Histidinol phosphate + 2-Oxoglutarate <=> 3-(Imidazol-4-yl)-2-oxopropyl phosphate + L-Glutamate (R03243, EC 2.6.1.9). Catalysed by histidinol-phosphate aminotransferase: ROI_38050.
(8) L-Histidinol phosphate <=> L-Histidinol. L-Histidinol phosphate + H2O <=> L-Histidinol + Orthophosphate (R03013, EC 3.1.3.15). Catalysed by histidinol-phosphatase (PHP family): ROI_38890.
(9) L-Histidinol <=> L-Histidinal. L-Histidinol + NAD+ <=> L-Histidinal + NADH + H+ (R03012, EC 1.1.1.23). Catalysed by histidinol dehydrogenase: ROI_23400.
(10) L-Histidinal <=> L-Histidine. L-Histidinal + H2O + NAD+ <=> L-Histidine + NADH + H+ (R01163, EC 1.1.1.23). Catalysed by histidinol dehydrogenase: ROI_23400.

## De novo purine biosynthesis, PRPP + glutamine => IMP (module M00048, partly present)
(1) 5-Phospho-alpha-D-ribose 1-diphosphate + L-Glutamine <=> 5-Phosphoribosylamine. 5-Phosphoribosylamine + Diphosphate + L-Glutamate <=> L-Glutamine + 5-Phospho-alpha-D-ribose 1-diphosphate + H2O (R01072, EC 2.4.2.14). Catalysed by amidophosphoribosyltransferase: ROI_38960.
(2) 5-Phosphoribosylamine <=> 5'-Phosphoribosylglycinamide. ATP + 5-Phosphoribosylamine + Glycine <=> ADP + Orthophosphate + 5'-Phosphoribosylglycinamide (R04144, EC 6.3.4.13). Catalysed by phosphoribosylamine---glycine ligase: ROI_35980.
(3) 5'-Phosphoribosylglycinamide <=> 5'-Phosphoribosyl-N-formylglycinamide. 10-Formyltetrahydrofolate + 5'-Phosphoribosylglycinamide <=> Tetrahydrofolate + 5'-Phosphoribosyl-N-formylglycinamide (R04325, EC 2.1.2.2). Catalysed by phosphoribosylglycinamide formyltransferase 1: ROI_35970.
(4) 5'-Phosphoribosyl-N-formylglycinamide <=> 2-(Formamido)-N1-(5'-phosphoribosyl)acetamidine. ATP + 5'-Phosphoribosyl-N-formylglycinamide + L-Glutamine + H2O <=> ADP + Orthophosphate + 2-(Formamido)-N1-(5'-phosphoribosyl)acetamidine + L-Glutamate (R04463, EC 6.3.5.3). Catalysed by phosphoribosylformylglycinamidine synthase: ROI_38830.
(5) 2-(Formamido)-N1-(5'-phosphoribosyl)acetamidine <=> Aminoimidazole ribotide. ATP + 2-(Formamido)-N1-(5'-phosphoribosyl)acetamidine <=> ADP + Orthophosphate + Aminoimidazole ribotide (R04208, EC 6.3.3.1). Catalysed by phosphoribosylformylglycinamidine cyclo-ligase: ROI_35960.
(6) Aminoimidazole ribotide <=> 5-Carboxyamino-1-(5-phospho-D-ribosyl)imidazole. Reaction R07404. No gene is listed for this step.
(7) 5-Carboxyamino-1-(5-phospho-D-ribosyl)imidazole <=> 1-(5-Phospho-D-ribosyl)-5-amino-4-imidazolecarboxylate (R07405, EC 5.4.99.18). Catalysed by 5-(carboxyamino)imidazole ribonucleotide mutase: ROI_35950.
(8) 1-(5-Phospho-D-ribosyl)-5-amino-4-imidazolecarboxylate <=> 1-(5'-Phosphoribosyl)-5-amino-4-(N-succinocarboxamide)-imidazole. ATP + 1-(5-Phospho-D-ribosyl)-5-amino-4-imidazolecarboxylate + L-Aspartate <=> ADP + Orthophosphate + 1-(5'-Phosphoribosyl)-5-amino-4-(N-succinocarboxamide)-imidazole (R04591, EC 6.3.2.6). Catalysed by phosphoribosylaminoimidazole-succinocarboxamide synthase: ROI_38950.
(9) 1-(5'-Phosphoribosyl)-5-amino-4-(N-succinocarboxamide)-imidazole <=> 1-(5'-Phosphoribosyl)-5-amino-4-imidazolecarboxamide. 1-(5'-Phosphoribosyl)-5-amino-4-(N-succinocarboxamide)-imidazole <=> Fumarate + 1-(5'-Phosphoribosyl)-5-amino-4-imidazolecarboxamide (R04559, EC 4.3.2.2). Catalysed by adenylosuccinate lyase: ROI_38970.
(10) 1-(5'-Phosphoribosyl)-5-amino-4-imidazolecarboxamide <=> 1-(5'-Phosphoribosyl)-5-formamido-4-imidazolecarboxamide. 10-Formyltetrahydrofolate + 1-(5'-Phosphoribosyl)-5-amino-4-imidazolecarboxamide <=> Tetrahydrofolate + 1-(5'-Phosphoribosyl)-5-formamido-4-imidazolecarboxamide (R04560, EC 2.1.2.3). Catalysed by phosphoribosylaminoimidazolecarboxamide formyltransferase / IMP cyclohydrolase: ROI_10450.
(11) 1-(5'-Phosphoribosyl)-5-formamido-4-imidazolecarboxamide <=> IMP. IMP + H2O <=> 1-(5'-Phosphoribosyl)-5-formamido-4-imidazolecarboxamide (R01127, EC 3.5.4.10). Catalysed by phosphoribosylaminoimidazolecarboxamide formyltransferase / IMP cyclohydrolase: ROI_10450; IMP cyclohydrolase: ROI_10440.

## Cobalamin biosynthesis, cobyrinate a,c-diamide => cobalamin (module M00122, partly present)
(1) Cob(II)yrinate a,c diamide <=> Adenosyl cobyrinate a,c diamide. Reaction R12184. No gene is listed for this step.
(2) Adenosyl cobyrinate a,c diamide <=> Adenosyl cobyrinate hexaamide. Adenosyl cobyrinate a,c diamide + 4 L-Glutamine + 4 ATP + 4 H2O <=> Adenosyl cobyrinate hexaamide + 4 L-Glutamate + 4 Orthophosphate + 4 ADP (R05225, EC 6.3.5.10). Catalysed by adenosylcobyric acid synthase: ROI_24710.
(3) Adenosyl cobyrinate hexaamide <=> Adenosyl cobinamide. ATP + Adenosyl cobyrinate hexaamide + (R)-1-Aminopropan-2-ol <=> ADP + Orthophosphate + Adenosyl cobinamide (R07302, EC 6.3.1.10). Catalysed by adenosylcobinamide-phosphate synthase: ROI_24640.
(4) Adenosyl cobinamide <=> Adenosyl cobinamide phosphate. Adenosyl cobinamide + ATP <=> Adenosyl cobinamide phosphate + ADP (R05221, EC 2.7.1.156). Catalysed by adenosylcobinamide kinase / adenosylcobinamide-phosphate guanylyltransferase: ROI_24660, ROI_24680. Alternatively: Adenosyl cobinamide + GTP <=> Adenosyl cobinamide phosphate + GDP (R06558, EC 2.7.1.156). Catalysed by adenosylcobinamide kinase / adenosylcobinamide-phosphate guanylyltransferase: ROI_24660, ROI_24680.
* Alternative to steps 3-4: Adenosyl cobyrinate hexaamide <=> Adenosyl cobinamide phosphate. Adenosyl cobyrinate hexaamide + D-1-Aminopropan-2-ol O-phosphate + ATP <=> Adenosyl cobinamide phosphate + ADP + Orthophosphate (R06529, EC 6.3.1.10). Catalysed by adenosylcobinamide-phosphate synthase: ROI_24640.
(5) Adenosyl cobinamide phosphate <=> Adenosine-GDP-cobinamide. Adenosyl cobinamide phosphate + GTP <=> Adenosine-GDP-cobinamide + Diphosphate (R05222, EC 2.7.7.62). Catalysed by adenosylcobinamide kinase / adenosylcobinamide-phosphate guanylyltransferase: ROI_24660, ROI_24680.
(6) New starting compound: Dimethylbenzimidazole <=> N1-(5-Phospho-alpha-D-ribosyl)-5,6-dimethylbenzimidazole. Nicotinate D-ribonucleotide + Dimethylbenzimidazole <=> Nicotinate + N1-(5-Phospho-alpha-D-ribosyl)-5,6-dimethylbenzimidazole + H+ (R04148, EC 2.4.2.21). Catalysed by nicotinate-nucleotide--dimethylbenzimidazole phosphoribosyltransferase: ROI_24690.
(7) N1-(5-Phospho-alpha-D-ribosyl)-5,6-dimethylbenzimidazole <=> alpha-Ribazole. N1-(5-Phospho-alpha-D-ribosyl)-5,6-dimethylbenzimidazole + H2O <=> alpha-Ribazole + Orthophosphate (R04594, EC 3.1.3.73). Catalysed by alpha-ribazole phosphatase: ROI_24650.
(8) Adenosine-GDP-cobinamide + alpha-Ribazole <=> Cobamide coenzyme. Cobamide coenzyme + GMP <=> Adenosine-GDP-cobinamide + alpha-Ribazole (R05223, EC 2.7.8.26). Catalysed by adenosylcobinamide-GDP ribazoletransferase: ROI_24670.

## Pentose phosphate pathway (Pentose phosphate cycle) (module M00004, partly present)
(1) beta-D-Glucose 6-phosphate <=> D-Glucono-1,5-lactone 6-phosphate. Reaction R02736 or R10907. No gene is listed for this step.
(2) D-Glucono-1,5-lactone 6-phosphate <=> 6-Phospho-D-gluconate. D-Glucono-1,5-lactone 6-phosphate + H2O <=> 6-Phospho-D-gluconate (R02035, EC 3.1.1.31). Catalysed by 6-phosphogluconolactonase: ROI_10960.
(3) 6-Phospho-D-gluconate <=> D-Ribulose 5-phosphate. Reaction R01528 or R10221. No gene is listed for this step.
(4) D-Ribulose 5-phosphate <=> D-Xylulose 5-phosphate. Reaction R01529 (ROI_28050), as in step 4 of module M00007.
(5) From the product of step 3: D-Ribulose 5-phosphate <=> D-Ribose 5-phosphate. Reaction R01056 (ROI_27940), as in step 5 of module M00007.
(6) D-Ribose 5-phosphate + D-Xylulose 5-phosphate <=> Sedoheptulose 7-phosphate + D-Glyceraldehyde 3-phosphate. Reaction R01641 (ROI_39030, ROI_39040, ROI_41370, ROI_41380), as in step 3 of module M00007.
(7) Sedoheptulose 7-phosphate + D-Glyceraldehyde 3-phosphate <=> D-Erythrose 4-phosphate + D-Fructose 6-phosphate. Reaction R08575 (ROI_39020), as in step 2 of module M00007.
(8) D-Erythrose 4-phosphate + D-Xylulose 5-phosphate <=> D-Fructose 6-phosphate + D-Glyceraldehyde 3-phosphate. Reaction R01067 (ROI_39030, ROI_39040, ROI_41370, ROI_41380), as in step 1 of module M00007.
(9) D-Fructose 6-phosphate <=> alpha-D-Glucose 6-phosphate. Reaction R13199 (ROI_06920), as in step 2 of module M00001.
(10) alpha-D-Glucose 6-phosphate <=> beta-D-Glucose 6-phosphate (R02739, EC 5.3.1.9). Catalysed by glucose-6-phosphate isomerase: ROI_06920.

## Shikimate pathway, phosphoenolpyruvate + erythrose-4P => chorismate (module M00022, partly present)
(1) Phosphoenolpyruvate + D-Erythrose 4-phosphate <=> 2-Dehydro-3-deoxy-D-arabino-heptonate 7-phosphate. Phosphoenolpyruvate + D-Erythrose 4-phosphate + H2O <=> 2-Dehydro-3-deoxy-D-arabino-heptonate 7-phosphate + Orthophosphate (R01826, EC 2.5.1.54). Catalysed by 3-deoxy-7-phosphoheptulonate synthase: ROI_25280, ROI_34900.
(2) 2-Dehydro-3-deoxy-D-arabino-heptonate 7-phosphate <=> 3-Dehydroquinate. 2-Dehydro-3-deoxy-D-arabino-heptonate 7-phosphate <=> 3-Dehydroquinate + Orthophosphate (R03083, EC 4.2.3.4). Catalysed by 3-dehydroquinate synthase: ROI_23070.
(3) 3-Dehydroquinate <=> 3-Dehydroshikimate. 3-Dehydroquinate <=> 3-Dehydroshikimate + H2O (R03084, EC 4.2.1.10). Catalysed by 3-dehydroquinate dehydratase I: ROI_17030, ROI_25260.
(4) 3-Dehydroshikimate <=> Shikimate. Reaction R02413. No gene is listed for this step.
(5) Shikimate <=> Shikimate 3-phosphate. ATP + Shikimate <=> ADP + Shikimate 3-phosphate (R02412, EC 2.7.1.71). Catalysed by shikimate kinase: ROI_15640, ROI_17080.
(6) Shikimate 3-phosphate <=> 5-O-(1-Carboxyvinyl)-3-phosphoshikimate. Phosphoenolpyruvate + Shikimate 3-phosphate <=> Orthophosphate + 5-O-(1-Carboxyvinyl)-3-phosphoshikimate (R03460, EC 2.5.1.19). Catalysed by 3-phosphoshikimate 1-carboxyvinyltransferase: ROI_13000.
(7) 5-O-(1-Carboxyvinyl)-3-phosphoshikimate <=> Chorismate. 5-O-(1-Carboxyvinyl)-3-phosphoshikimate <=> Chorismate + Orthophosphate (R01714, EC 4.2.3.5). Catalysed by chorismate synthase: ROI_12990.

## Thiamine biosynthesis, prokaryotes, AIR (+ DXP/tyrosine) => TMP/TPP (module M00127, partly present)
(1) Sulfur-carrier protein <=> Adenylyl-[sulfur-carrier protein]. Reaction R07459. No gene is listed for this step.
(2) Adenylyl-[sulfur-carrier protein] <=> Thiocarboxy-[sulfur-carrier protein]. [Enzyme]-S-sulfanylcysteine + Adenylyl-[sulfur-carrier protein] + Reduced acceptor <=> AMP + Thiocarboxy-[sulfur-carrier protein] + [Enzyme]-cysteine + Acceptor (R07461, EC 2.8.1.4). Catalysed by tRNA uracil 4-sulfurtransferase: ROI_10850.
(3) New starting compound: L-Tyrosine <=> Iminoglycine. L-Tyrosine + S-Adenosyl-L-methionine + Reduced acceptor <=> Iminoglycine + 4-Cresol + 5'-Deoxyadenosine + L-Methionine + Acceptor (R10246, EC 4.1.99.19). Catalysed by 2-iminoacetate synthase: ROI_19400, ROI_24890.
(4) 1-Deoxy-D-xylulose 5-phosphate + Iminoglycine + Thiocarboxy-[sulfur-carrier protein] <=> 2-[(2R,5Z)-2-Carboxy-4-methylthiazol-5(2H)-ylidene]ethyl phosphate. 1-Deoxy-D-xylulose 5-phosphate + Iminoglycine + Thiocarboxy-[sulfur-carrier protein] <=> 2-[(2R,5Z)-2-Carboxy-4-methylthiazol-5(2H)-ylidene]ethyl phosphate + Sulfur-carrier protein + 2 H2O (R10247, EC 2.8.1.10). Catalysed by thiazole synthase: ROI_24900.
(5) 2-[(2R,5Z)-2-Carboxy-4-methylthiazol-5(2H)-ylidene]ethyl phosphate <=> 2-(2-Carboxy-4-methylthiazol-5-yl)ethyl phosphate. Reaction R09977. No gene is listed for this step.
(6) New starting compound: Aminoimidazole ribotide <=> 4-Amino-2-methyl-5-(phosphooxymethyl)pyrimidine. Aminoimidazole ribotide + S-Adenosyl-L-methionine <=> 4-Amino-2-methyl-5-(phosphooxymethyl)pyrimidine + 5'-Deoxyadenosine + L-Methionine + Formate + CO (R03472, EC 4.1.99.17). Catalysed by phosphomethylpyrimidine synthase: ROI_10280.
(7) 4-Amino-2-methyl-5-(phosphooxymethyl)pyrimidine <=> 4-Amino-5-hydroxymethyl-2-methylpyrimidine diphosphate. Reaction R04509 (ROI_27090), as in step 3 of module M00899.
(8) 4-Amino-5-hydroxymethyl-2-methylpyrimidine diphosphate + 2-(2-Carboxy-4-methylthiazol-5-yl)ethyl phosphate <=> Thiamin monophosphate. 4-Amino-5-hydroxymethyl-2-methylpyrimidine diphosphate + 2-(2-Carboxy-4-methylthiazol-5-yl)ethyl phosphate <=> Thiamin monophosphate + Diphosphate + CO2 (R10712, EC 2.5.1.3). Catalysed by thiamine-phosphate pyrophosphorylase: ROI_13870, ROI_24880.
(9) Thiamin monophosphate <=> Thiamin diphosphate. Reaction R00617. No gene is listed for this step.

## C5 isoprenoid biosynthesis, non-mevalonate pathway (module M00096, partly present)
(1) D-Glyceraldehyde 3-phosphate + Pyruvate <=> 1-Deoxy-D-xylulose 5-phosphate. Pyruvate + D-Glyceraldehyde 3-phosphate <=> 1-Deoxy-D-xylulose 5-phosphate + CO2 (R05636, EC 2.2.1.7). Catalysed by 1-deoxy-D-xylulose-5-phosphate synthase: ROI_25080.
(2) 1-Deoxy-D-xylulose 5-phosphate <=> 2-C-Methyl-D-erythritol 4-phosphate. 2-C-Methyl-D-erythritol 4-phosphate + NADP+ <=> 1-Deoxy-D-xylulose 5-phosphate + NADPH + H+ (R05688, EC 1.1.1.267). Catalysed by 1-deoxy-D-xylulose-5-phosphate reductoisomerase: ROI_21400.
(3) 2-C-Methyl-D-erythritol 4-phosphate <=> 4-(Cytidine 5'-diphospho)-2-C-methyl-D-erythritol. 2-C-Methyl-D-erythritol 4-phosphate + CTP <=> 4-(Cytidine 5'-diphospho)-2-C-methyl-D-erythritol + Diphosphate (R05633, EC 2.7.7.60). Catalysed by 2-C-methyl-D-erythritol 4-phosphate cytidylyltransferase: ROI_17330.
(4) 4-(Cytidine 5'-diphospho)-2-C-methyl-D-erythritol <=> 2-Phospho-4-(cytidine 5'-diphospho)-2-C-methyl-D-erythritol. 4-(Cytidine 5'-diphospho)-2-C-methyl-D-erythritol + ATP <=> 2-Phospho-4-(cytidine 5'-diphospho)-2-C-methyl-D-erythritol + ADP (R05634, EC 2.7.1.148). Catalysed by 4-diphosphocytidyl-2-C-methyl-D-erythritol kinase: ROI_08510.
(5) 2-Phospho-4-(cytidine 5'-diphospho)-2-C-methyl-D-erythritol <=> 2-C-Methyl-D-erythritol 2,4-cyclodiphosphate. 2-Phospho-4-(cytidine 5'-diphospho)-2-C-methyl-D-erythritol <=> 2-C-Methyl-D-erythritol 2,4-cyclodiphosphate + CMP (R05637, EC 4.6.1.12). Catalysed by 2-C-methyl-D-erythritol 2,4-cyclodiphosphate synthase: ROI_10200.
(6) 2-C-Methyl-D-erythritol 2,4-cyclodiphosphate <=> 1-Hydroxy-2-methyl-2-butenyl 4-diphosphate. Reaction R08689 or R10859. No gene is listed for this step.
(7) 1-Hydroxy-2-methyl-2-butenyl 4-diphosphate <=> Isopentenyl diphosphate. 1-Hydroxy-2-methyl-2-butenyl 4-diphosphate + 2 Reduced ferredoxin + 2 H+ <=> Isopentenyl diphosphate + 2 Oxidized ferredoxin + H2O (R05884, EC 1.17.7.4). Catalysed by 4-hydroxy-3-methylbut-2-en-1-yl diphosphate reductase: ROI_21950.
(8) Isopentenyl diphosphate <=> Dimethylallyl diphosphate. Reaction R01123. No gene is listed for this step.

## Ornithine biosynthesis, glutamate => ornithine (module M00028, partly present)
(1) L-Glutamate <=> N-Acetyl-L-glutamate. Acetyl-CoA + L-Glutamate <=> CoA + N-Acetyl-L-glutamate (R00259, EC 2.3.1.1). Catalysed by glutamate N-acetyltransferase / amino-acid N-acetyltransferase: ROI_17920; N-acetylglutamate synthase: ROI_17910.
(2) N-Acetyl-L-glutamate <=> N-Acetyl-L-glutamate 5-phosphate. ATP + N-Acetyl-L-glutamate <=> ADP + N-Acetyl-L-glutamate 5-phosphate (R02649, EC 2.7.2.8). Catalysed by acetylglutamate kinase: ROI_17930.
(3) N-Acetyl-L-glutamate 5-phosphate <=> N-Acetyl-L-glutamate 5-semialdehyde. Reaction R03443. No gene is listed for this step.
(4) N-Acetyl-L-glutamate 5-semialdehyde <=> N-Acetylornithine. N-Acetylornithine + 2-Oxoglutarate <=> N-Acetyl-L-glutamate 5-semialdehyde + L-Glutamate (R02283, EC 2.6.1.11). Catalysed by acetylornithine/N-succinyldiaminopimelate aminotransferase: ROI_17940.
(5) N-Acetylornithine <=> L-Ornithine. N-Acetylornithine + L-Glutamate <=> L-Ornithine + N-Acetyl-L-glutamate (R02282, EC 2.3.1.35). Catalysed by glutamate N-acetyltransferase / amino-acid N-acetyltransferase: ROI_17920.

## Guanine ribonucleotide biosynthesis, IMP => GDP,GTP (module M00050, partly present)
(1) IMP <=> Xanthosine 5'-phosphate. IMP + NAD+ + H2O <=> Xanthosine 5'-phosphate + NADH + H+ (R01130, EC 1.1.1.205). Catalysed by IMP dehydrogenase: ROI_12930.
(2) Xanthosine 5'-phosphate <=> GMP. ATP + Xanthosine 5'-phosphate + Ammonia <=> AMP + Diphosphate + GMP (R01230, EC 6.3.5.2). Catalysed by GMP synthase (glutamine-hydrolysing): ROI_30870. Alternatively: ATP + Xanthosine 5'-phosphate + L-Glutamine + H2O <=> AMP + Diphosphate + GMP + L-Glutamate (R01231, EC 6.3.5.2). Catalysed by GMP synthase (glutamine-hydrolysing): ROI_30870.
(3) GMP <=> GDP. ATP + GMP <=> ADP + GDP (R00332, EC 2.7.4.8). Catalysed by guanylate kinase: ROI_22230, ROI_33450.
(4) GDP <=> GTP. Reaction R00330. No gene is listed for this step.

## Pantothenate biosynthesis, valine/L-aspartate => pantothenate (module M00119, partly present)
(1) L-Valine <=> 3-Methyl-2-oxobutanoic acid. Reaction R01214 (ROI_00500), as in step 5 of module M00019.
(2) 3-Methyl-2-oxobutanoic acid <=> 2-Dehydropantoate. 5,10-Methylenetetrahydrofolate + 3-Methyl-2-oxobutanoic acid + H2O <=> Tetrahydrofolate + 2-Dehydropantoate (R01226, EC 2.1.2.11). Catalysed by 3-methyl-2-oxobutanoate hydroxymethyltransferase: ROI_32340.
(3) 2-Dehydropantoate <=> (R)-Pantoate. Reaction R02472. No gene is listed for this step.
(4) New starting compound: L-Aspartate <=> beta-Alanine. L-Aspartate <=> beta-Alanine + CO2 (R00489, EC 4.1.1.11). Catalysed by aspartate 1-decarboxylase: ROI_32320.
(5) (R)-Pantoate + beta-Alanine <=> Pantothenate. ATP + (R)-Pantoate + beta-Alanine <=> AMP + Diphosphate + Pantothenate (R02473, EC 6.3.2.1). Catalysed by pantoate--beta-alanine ligase: ROI_32330.

## Ornithine-ammonia cycle (module M00978, partly present)
(1) Ammonia <=> L-Glutamine. ATP + L-Glutamate + Ammonia <=> ADP + Orthophosphate + L-Glutamine (R00253, EC 6.3.1.2). Catalysed by glutamine synthetase: ROI_12950, ROI_30090.
(2) L-Glutamine <=> Carbamoyl phosphate. Reaction R00575 (ROI_30610, ROI_30600), as in step 1 of module M00051.
(3) Carbamoyl phosphate <=> L-Citrulline. Reaction R01398. No gene is listed for this step.
(4) L-Citrulline <=> N-(L-Arginino)succinate. ATP + L-Citrulline + L-Aspartate <=> AMP + Diphosphate + N-(L-Arginino)succinate (R01954, EC 6.3.4.5). Catalysed by argininosuccinate synthase: ROI_17880.
(5) N-(L-Arginino)succinate <=> L-Arginine. N-(L-Arginino)succinate <=> Fumarate + L-Arginine (R01086, EC 4.3.2.1). Catalysed by argininosuccinate lyase: ROI_24580.
(6) L-Arginine <=> CO2 + Ammonia. Reaction R13308. No gene is listed for this step.

## Phenylalanine biosynthesis, chorismate => phenylpyruvate => phenylalanine (module M00024, partly present)
(1) Chorismate <=> Prephenate (R01715, EC 5.4.99.5). Catalysed by chorismate mutase: ROI_30550; chorismate mutase / prephenate dehydratase: ROI_21460.
(2) Prephenate <=> Phenylpyruvate. Prephenate <=> Phenylpyruvate + H2O + CO2 (R01373, EC 4.2.1.51). Catalysed by chorismate mutase / prephenate dehydratase: ROI_21460.
(3) Phenylpyruvate <=> L-Phenylalanine. L-Phenylalanine + 2-Oxoglutarate <=> Phenylpyruvate + L-Glutamate (R00694, EC 2.6.1.1, 2.6.1.9). Catalysed by histidinol-phosphate aminotransferase: ROI_38050; aspartate aminotransferase: ROI_38040.

## Tyrosine biosynthesis, chorismate => HPP => tyrosine (module M00025, partly present)
(1) Chorismate <=> Prephenate. Reaction R01715 (ROI_30550, ROI_21460), as in step 1 of module M00024.
(2) Prephenate <=> 3-(4-Hydroxyphenyl)pyruvate. Prephenate + NAD+ <=> 3-(4-Hydroxyphenyl)pyruvate + CO2 + NADH + H+ (R01728, EC 1.3.1.12). Catalysed by prephenate dehydrogenase: ROI_22370.
(3) 3-(4-Hydroxyphenyl)pyruvate <=> L-Tyrosine. L-Tyrosine + 2-Oxoglutarate <=> 3-(4-Hydroxyphenyl)pyruvate + L-Glutamate (R00734, EC 2.6.1.1, 2.6.1.9). Catalysed by histidinol-phosphate aminotransferase: ROI_38050; aspartate aminotransferase: ROI_38040.

## C10-C20 isoprenoid biosynthesis, bacteria (module M00364, partly present)
(1) Dimethylallyl diphosphate + Isopentenyl diphosphate <=> Geranyl diphosphate. Dimethylallyl diphosphate + Isopentenyl diphosphate <=> Diphosphate + Geranyl diphosphate (R01658, EC 2.5.1.1). Catalysed by geranylgeranyl diphosphate synthase, type II: ROI_25090.
(2) Geranyl diphosphate + Isopentenyl diphosphate <=> trans,trans-Farnesyl diphosphate. Geranyl diphosphate + Isopentenyl diphosphate <=> Diphosphate + trans,trans-Farnesyl diphosphate (R02003, EC 2.5.1.10). Catalysed by geranylgeranyl diphosphate synthase, type II: ROI_25090.
(3) trans,trans-Farnesyl diphosphate + Isopentenyl diphosphate <=> Geranylgeranyl diphosphate. trans,trans-Farnesyl diphosphate + Isopentenyl diphosphate <=> Diphosphate + Geranylgeranyl diphosphate (R02061, EC 2.5.1.29). Catalysed by geranylgeranyl diphosphate synthase, type II: ROI_25090.

## Adenine ribonucleotide biosynthesis, IMP => ADP,ATP (module M00049, partly present)
(1) IMP <=> N6-(1,2-Dicarboxyethyl)-AMP. GTP + IMP + L-Aspartate <=> GDP + Orthophosphate + N6-(1,2-Dicarboxyethyl)-AMP (R01135, EC 6.3.4.4). Catalysed by adenylosuccinate synthase: ROI_11050, ROI_26240.
(2) N6-(1,2-Dicarboxyethyl)-AMP <=> AMP. N6-(1,2-Dicarboxyethyl)-AMP <=> Fumarate + AMP (R01083, EC 4.3.2.2). Catalysed by adenylosuccinate lyase: ROI_38970.
(3) AMP <=> ADP. ATP + AMP <=> 2 ADP (R00127, EC 2.7.4.3). Catalysed by adenylate kinase: ROI_14170.
(4) ADP <=> ATP. Reaction R00331. No gene is listed for this step.

## Pyrimidine ribonucleotide biosynthesis, UMP => UDP/UTP,CDP/CTP (module M00052, partly present)
(1) UMP <=> UDP. ATP + UMP <=> ADP + UDP (R00158, EC 2.7.4.22). Catalysed by uridylate kinase: ROI_21360.
(2) UDP <=> UTP. Reaction R00156. No gene is listed for this step.
(3) UTP <=> CTP. ATP + UTP + Ammonia <=> ADP + Orthophosphate + CTP (R00571, EC 6.3.4.2). Catalysed by CTP synthase: ROI_29970. Alternatively: ATP + UTP + L-Glutamine + H2O <=> ADP + Orthophosphate + CTP + L-Glutamate (R00573, EC 6.3.4.2). Catalysed by CTP synthase: ROI_29970.
(4) CTP <=> CDP. Reaction R00570. No gene is listed for this step.

## Biotin biosynthesis, pimeloyl-ACP/CoA => biotin (module M00123, partly present)
(1) Pimeloyl-[acyl-carrier protein] <=> 8-Amino-7-oxononanoate. Reaction R10124. No gene is listed for this step.
(2) New starting compound: Pimeloyl-CoA <=> 8-Amino-7-oxononanoate. Reaction R03210. No gene is listed for this step.
(3) 8-Amino-7-oxononanoate <=> 7,8-Diaminononanoate. S-Adenosyl-L-methionine + 8-Amino-7-oxononanoate <=> S-Adenosyl-4-methylthio-2-oxobutanoate + 7,8-Diaminononanoate (R03231, EC 2.6.1.62). Catalysed by adenosylmethionine---8-amino-7-oxononanoate aminotransferase: ROI_40230.
(4) 7,8-Diaminononanoate <=> Dethiobiotin. ATP + 7,8-Diaminononanoate + CO2 <=> ADP + Orthophosphate + Dethiobiotin (R03182, EC 6.3.3.3). Catalysed by dethiobiotin synthetase: ROI_40220.
(5) Dethiobiotin <=> Biotin. Dethiobiotin + Sulfur donor + 2 S-Adenosyl-L-methionine + 2 e- + 2 H+ <=> Biotin + 2 L-Methionine + 2 5'-Deoxyadenosine (R01078, EC 2.8.1.6). Catalysed by biotin synthase: ROI_19390, ROI_40210.

## Isoleucine biosynthesis, pyruvate => 2-oxobutanoate (module M00535, partly present)
(1) Pyruvate <=> (R)-2-Methylmalate. Reaction R07399. No gene is listed for this step.
(2) (R)-2-Methylmalate <=> 2-Methylmaleate. (R)-2-Methylmalate <=> 2-Methylmaleate + H2O (R03896, EC 4.2.1.35). Catalysed by 3-isopropylmalate/(R)-2-methylmalate dehydratase large subunit: ROI_24350; 3-isopropylmalate/(R)-2-methylmalate dehydratase small subunit: ROI_24340.
(3) 2-Methylmaleate <=> D-erythro-3-Methylmalate. 2-Methylmaleate + H2O <=> D-erythro-3-Methylmalate (R03898, EC 4.2.1.35). Catalysed by 3-isopropylmalate/(R)-2-methylmalate dehydratase large subunit: ROI_24350; 3-isopropylmalate/(R)-2-methylmalate dehydratase small subunit: ROI_24340.
(4) D-erythro-3-Methylmalate <=> 2-Oxobutanoate. 2-Oxobutanoate + CO2 + NADH + H+ <=> D-erythro-3-Methylmalate + NAD+ (R00994, EC 1.1.1.85). Catalysed by 3-isopropylmalate dehydrogenase: ROI_13100.

## Cysteine biosynthesis, methionine => cysteine (module M00609, partly present)
(1) L-Methionine <=> S-Adenosyl-L-methionine. Orthophosphate + Diphosphate + S-Adenosyl-L-methionine <=> ATP + L-Methionine + H2O (R00177, EC 2.5.1.6). Catalysed by S-adenosylmethionine synthetase: ROI_15700.
(2) S-Adenosyl-L-methionine <=> S-Adenosyl-L-homocysteine. Reaction R10404. No gene is listed for this step.
(3) S-Adenosyl-L-homocysteine <=> S-Ribosyl-L-homocysteine. S-Adenosyl-L-homocysteine + H2O <=> S-Ribosyl-L-homocysteine + Adenine (R00194, EC 3.2.2.9). Catalysed by adenosylhomocysteine nucleosidase: ROI_10770.
(4) S-Ribosyl-L-homocysteine <=> L-Homocysteine. S-Ribosyl-L-homocysteine <=> (S)-4,5-Dihydroxypentane-2,3-dione + L-Homocysteine (R01291, EC 4.4.1.21). Catalysed by S-ribosylhomocysteine lyase: ROI_10760.
(5) L-Homocysteine <=> L-Cystathionine. Reaction R10305. No gene is listed for this step.
(6) L-Cystathionine <=> L-Cysteine. Reaction R01001. No gene is listed for this step.

## Polyamine biosynthesis, arginine => agmatine => putrescine => spermidine (module M00133, partly present)
(1) L-Arginine <=> Agmatine. L-Arginine <=> Agmatine + CO2 (R00566, EC 4.1.1.19). Catalysed by arginine decarboxylase: ROI_13420, ROI_33440.
(2) Agmatine <=> Putrescine. Reaction R01157. No gene is listed for this step.
(3) New starting compound: S-Adenosyl-L-methionine <=> S-Adenosylmethioninamine. Reaction R00178. No gene is listed for this step.
(4) S-Adenosylmethioninamine + Putrescine <=> Spermidine. S-Adenosylmethioninamine + Putrescine <=> 5'-Methylthioadenosine + Spermidine (R01920, EC 2.5.1.16). Catalysed by spermidine synthase: ROI_13430.

## Proline biosynthesis, glutamate => proline (module M00015, partly present)
(1) L-Glutamate <=> L-Glutamyl 5-phosphate. Reaction R00239. No gene is listed for this step.
(2) L-Glutamyl 5-phosphate <=> L-Glutamate 5-semialdehyde. L-Glutamate 5-semialdehyde + Orthophosphate + NADP+ <=> L-Glutamyl 5-phosphate + NADPH + H+ (R03313, EC 1.2.1.41). Catalysed by glutamate-5-semialdehyde dehydrogenase: ROI_24210.
(3) L-Glutamate 5-semialdehyde <=> (S)-1-Pyrroline-5-carboxylate. L-Glutamate 5-semialdehyde <=> (S)-1-Pyrroline-5-carboxylate + H2O (R03314). Non-enzymatic.
(4) (S)-1-Pyrroline-5-carboxylate <=> L-Proline. L-Proline + NADP+ <=> (S)-1-Pyrroline-5-carboxylate + NADPH + H+ (R01251, EC 1.5.1.2). Catalysed by pyrroline-5-carboxylate reductase: ROI_08590.

## Guanine ribonucleotide degradation, GMP => Urate (module M00959, partly present)
(1) GMP <=> Guanosine. GMP + H2O <=> Guanosine + Orthophosphate (R01227, EC 3.1.3.5). Catalysed by 5'/3'-nucleotidase: ROI_34400; 5'-nucleotidase / UDP-sugar diphosphatase: ROI_34500.
(2) Guanosine <=> Guanine. Guanosine + Orthophosphate <=> Guanine + alpha-D-Ribose 1-phosphate (R02147, EC 2.4.2.1). Catalysed by purine-nucleoside phosphorylase: ROI_26660.
(3) Guanine <=> Xanthine. Reaction R01676. No gene is listed for this step.
(4) Xanthine <=> Urate. Reaction R02103 or R02107. No gene is listed for this step.

## UDP-Xyl/L-Ara biosynthesis, UDP-Glc => UDP-Xyl => UDP-L-Ala (module M00997, partly present)
(1) UDP-glucose <=> UDP-glucuronate. UDP-glucose + H2O + 2 NAD+ <=> UDP-glucuronate + 2 NADH + 2 H+ (R00286, EC 1.1.1.22). Catalysed by UDPglucose 6-dehydrogenase: ROI_08330.
(2) UDP-glucuronate <=> UDP-D-xylose. UDP-glucuronate <=> UDP-D-xylose + CO2 (R01384, EC 4.1.1.35). Catalysed by UDP-glucuronate decarboxylase: ROI_04800.
(3) UDP-D-xylose <=> UDP-L-arabinose. Reaction R01473. No gene is listed for this step.

## Further reactions
* Acetoacetyl-[acp] <=> (3R)-3-Hydroxybutanoyl-[acyl-carrier protein]. (3R)-3-Hydroxybutanoyl-[acyl-carrier protein] + NADP+ <=> Acetoacetyl-[acp] + NADPH + H+ (R04533, EC 1.1.1.100). Catalysed by 3-oxoacyl-[acyl-carrier protein] reductase: ROI_01720, ROI_13790.
* (3R)-3-Hydroxybutanoyl-[acyl-carrier protein] <=> But-2-enoyl-[acyl-carrier protein]. (3R)-3-Hydroxybutanoyl-[acyl-carrier protein] <=> But-2-enoyl-[acyl-carrier protein] + H2O (R04428, EC 4.2.1.59). Catalysed by 3-hydroxyacyl-[acyl-carrier-protein] dehydratase: ROI_01740.
* But-2-enoyl-[acyl-carrier protein] <=> Butyryl-[acp]. Butyryl-[acp] + NAD+ <=> But-2-enoyl-[acyl-carrier protein] + NADH + H+ (R04429, EC 1.3.1.9). Catalysed by enoyl-[acyl-carrier protein] reductase II: ROI_01700.
* 3-Oxohexanoyl-[acp] <=> (3R)-3-Hydroxyhexanoyl-[acyl-carrier protein]. (3R)-3-Hydroxyhexanoyl-[acyl-carrier protein] + NADP+ <=> 3-Oxohexanoyl-[acp] + NADPH + H+ (R04953, EC 1.1.1.100). Catalysed by 3-oxoacyl-[acyl-carrier protein] reductase: ROI_01720, ROI_13790.
* (3R)-3-Hydroxyhexanoyl-[acyl-carrier protein] <=> trans-Hex-2-enoyl-[acp]. (3R)-3-Hydroxyhexanoyl-[acyl-carrier protein] <=> trans-Hex-2-enoyl-[acp] + H2O (R04954, EC 4.2.1.59). Catalysed by 3-hydroxyacyl-[acyl-carrier-protein] dehydratase: ROI_01740.
* trans-Hex-2-enoyl-[acp] <=> Hexanoyl-[acp]. Hexanoyl-[acp] + NAD+ <=> trans-Hex-2-enoyl-[acp] + NADH + H+ (R04955, EC 1.3.1.9). Catalysed by enoyl-[acyl-carrier protein] reductase II: ROI_01700.
